Nucleotide salvage pathway in Pseudomonas monteilii QM
Subsystem of AGORA2 Pseudomonas monteilii QM, a genome-scale metabolic model of Pseudomonas monteilii QM, version 2.01. It holds 4 reactions and 4 genes.
Reactions are grouped by the subsystem they have in other AGORA2 strains.

1. Adenine Phosphoribosyltransferase (ADPT), EC 2.4.2.7, 2.4.2.8
   Adenine + 5-Phospho-alpha-D-ribose 1-diphosphate -> AMP + Diphosphate  (cytoplasm)
   Genes: g.24403.CDS.423
   Rhea 16612; KEGG R00190; MetaNetX MNXR95482

2. Guanine Phosphoribosyltransferase (GUAPRT), EC 2.4.2.22, 2.4.2.7, 2.4.2.8
   Guanine + 5-Phospho-alpha-D-ribose 1-diphosphate -> GMP + Diphosphate  (cytoplasm)
   Genes: g.24403.CDS.2252
   Rhea 25427; KEGG R01229; MetaNetX MNXR100409

3. Hypoxanthine Phosphoribosyltransferase (Hypoxanthine) (HXPRT), EC 2.4.2.8
   Hypoxanthine + 5-Phospho-alpha-D-ribose 1-diphosphate -> IMP + Diphosphate  (cytoplasm)
   Genes: g.24403.CDS.2252
   Rhea 17976; KEGG R01132; MetaNetX MNXR100752

4. uracil phosphoribosyltransferase (UPPRT), EC 2.4.2.9
   5-Phospho-alpha-D-ribose 1-diphosphate + uracil -> Diphosphate + UMP  (cytoplasm)
   Genes: (g.24403.CDS.1277 or g.24403.CDS.2699) and g.24403.CDS.1277
   KEGG R00966; MetaNetX MNXR105142

Genes: g.24403.CDS.423, g.24403.CDS.2252, g.24403.CDS.1277, g.24403.CDS.2699